Phosphatidylethanolamine Biosynthesis PE(20:4(5Z,8Z,11Z,14Z)/20:1(11Z)) (SMP0015561, PW016433)

Organism: Homo sapiens
Category: Metabolite Pathway / Metabolic

Summary
Phosphatidylethanolamines (PE) are a class of phospholipids that incorporate a phosphoric acid headgroup into a diacylglycerol backbone. They are the second most abundant phospholipid in eukaryotic cell membranes, and contrary to phosphatidylcholine, it is concentrated with phosphatidylserine in the cell membrane's inner leaflet. In Homo sapiens, there exist two phosphatidylethanolamine biosynthesis pathways. In the visualization, all enzymes that are dark green in colour are membrane-localized. The first pathway synthesizes phosphatidylethanolamine from ethanolamine via the Kennedy pathway. First, the cytosol-localized enzyme choline/ethanolamine kinase catalyzes the conversion of choline into phosphocholine. Second, choline-phosphate cytidylyltransferase, localized to the endoplasmic reticulum membrane, catalyzes the conversion of phosphocholine to CDP-choline. Last, choline/ethanolaminephosphotransferase catalyzes phosphatidylcholine biosynthesis from CDP-choline. It requires either magnesium or manganese ions as cofactors. Phosphatidylethanolamine is also synthesized from phosphatidylserine at the mitochondrial inner membrane by phosphatidylserine decarboxylase. Phosphatidylserine, itself, is synthesized using a base-exchange reaction with phosphatidylcholine. This reaction is catalyzed by phosphatidylserine synthase which is located in the endoplasmic reticulum membrane.

Steps
1. PC(20:4(5Z,8Z,11Z,14Z)/20:1(11Z)) + L-Serine => Choline + PS(20:4(5Z,8Z,11Z,14Z)/20:1(11Z)); catalyst: Phosphatidylserine synthase 1 (PTDSS1); EC 2.7.8.-
2. PS(20:4(5Z,8Z,11Z,14Z)/20:1(11Z)) => PE(20:4(5Z,8Z,11Z,14Z)/20:1(11Z)) + Carbon dioxide; catalyst: Phosphatidylserine decarboxylase proenzyme (PISD)
3. Ethanolamine + Adenosine triphosphate => Adenosine diphosphate + Hydrogen Ion + O-Phosphoethanolamine; catalyst: Choline kinase alpha (CHKA); EC 2.7.1.82
4. Cytidine triphosphate + O-Phosphoethanolamine => CDP-Ethanolamine + Pyrophosphate; catalyst: Ethanolamine-phosphate cytidylyltransferase (PCYT2); EC 2.7.7.14
5. CDP-Ethanolamine + DG(20:4(5Z,8Z,11Z,14Z)/20:1(11Z)/0:0) => Cytidine monophosphate + PE(20:4(5Z,8Z,11Z,14Z)/20:1(11Z)); catalyst: Choline/ethanolaminephosphotransferase 1 (CEPT1)

Linked pathways
Phosphatidylcholine Biosynthesis via PC(20:4(5Z,8Z,11Z,14Z)/20:1(11Z))

Proteins
Phosphatidylserine synthase 1 (PTDSS1, P48651); Phosphatidylserine decarboxylase proenzyme (PISD, Q9UG56); Ethanolamine-phosphate cytidylyltransferase (PCYT2, Q99447); Choline/ethanolaminephosphotransferase 1 (CEPT1, Q9Y6K0); Choline kinase alpha (CHKA, P35790)

Metabolites
Adenosine diphosphate; Adenosine triphosphate; CDP-Ethanolamine; Carbon dioxide; Choline; Cytidine monophosphate; Cytidine triphosphate; DG(20:4(5Z,8Z,11Z,14Z)/20:1(11Z)/0:0); Ethanolamine; Hydrogen Ion; L-Serine; O-Phosphoethanolamine; PC(20:4(5Z,8Z,11Z,14Z)/20:1(11Z)); PE(20:4(5Z,8Z,11Z,14Z)/20:1(11Z)); PS(20:4(5Z,8Z,11Z,14Z)/20:1(11Z)); Pyrophosphate

References
PMID 22791820, PMID 10893425, PMID 19915674, PMID 1618328, PMID 16554811, PMID 15489334, PMID 9083101, PMID 14702039